Thiamine metabolism in Streptococcus mutans N34
Subsystem of AGORA2 Streptococcus mutans N34, a genome-scale metabolic model of Streptococcus mutans N34, version 2.01. It holds 6 reactions and 8 genes.

1. tRNA uracil 4-sulfurtransferase
   Adenylyl-[ThiS protein] + S-sulfanylcysteine-[IscS protein] + NADPH <-> AMP + HS-[IscS protein] + NADP+ + Thiocarboxy-[ThiS protein]  (cytosol)
   Genes: 857131.3.378_21.peg

2. Thiamine-Triphosphatase, EC 3.6.1.28
   H2O + thiamine(1+) triphosphate(4-) -> H+ + phosphate + Thiamine diphosphate  (cytosol)
   Genes: hisE

3. thiazole phosphate synthesis
   ATP + L-cysteine + 1-deoxy-D-xylulose 5-phosphate + L-tyrosine -> 4-Hydroxy-benzyl alcohol + 4-Methyl-5-(2-phosphoethyl)-thiazole + L-alanine + AMP + CO2 + H2O + H+ + Diphosphate  (cytosol)
   Genes: unknown genes and SMU66_RS03815 and unknown gene

4. Thiamin Pyrophosphokinase (Ec 2.7.6.2)
   ATP + Thiamin -> AMP + H+ + Thiamine diphosphate  (cytosol)
   Genes: SMU66_RS06795

5. thiaminase, EC 3.5.99.2
   H2O + Thiamin -> 4-Amino-5-hydroxymethyl-2-methylpyrimidine + 4-Methyl-5-(2-hydroxyethyl)-thiazole + H+  (cytosol)
   Genes: SMU66_RS00980 or WP_002265393.1

6. thiamine-phosphate kinase, EC 2.7.4.16
   ATP + Thiamin monophosphate -> ADP + Thiamine diphosphate  (cytosol)
   Genes: SMU66_RS08625 or WP_002263657.1